Organism: Bos taurus
Category: Metabolic
Propagated by homology from PW023752

Summary:
A triglyceride (TG, triacylglycerol, TAG, or triacylglyceride) is an ester derived from glycerol and three fatty acids. Triglycerides are the main constituents of body fat in humans and other animals, as well as vegetable fat. They are also present in the blood to enable the bidirectional transference of adipose fat and blood glucose from the liver, and are a major component of human skin oils. (Wikipedia) De novo biosynthesis of triglycerides is also known as the phosphatidic acid pathway, and it is mainly associated with the liver and adipose tissue. All membrane-localized enzymes are coloured dark green in the image. First, dihydroxyacetone phosphate (or glycerone phosphate) from glycolysis is used by the cytosolic enzyme glycerol-3-phosphate dehydrogenase [NAD(+)] to synthesize sn-glycerol 3-phosphate. Second, the mitochondrial outer membrane enzyme glycerol-3-phosphate acyltransferase esterifies an acyl-group to the sn-1 position of sn-glycerol 3-phosphate to form 1-acyl-sn-glycerol 3-phosphate (lysophosphatidic acid or LPA). The next three steps are localized to the endoplasmic reticulum membrane. The enzyme 1-acyl-sn-glycerol-3-phosphate acyltransferase converts LPA into phosphatidic acid (1,2-diacyl-sn-glycerol 3-phosphate) by esterifying an acyl-group to the sn-2 position of the glycerol backbone. Next, magnesium-dependent phosphatidate phosphatase catalyzes the conversion of phosphatidic acid into diacylglycerol. Last, the enzyme diacylglycerol O-acyltransferase synthesizes triacylglycerol from diacylglycerol and a fatty acyl-CoA.

Reactions among these elements:
1. Dihydroxyacetone phosphate + NADH => Glycerol 3-phosphate + NAD; catalyst: Glycerol-3-phosphate dehydrogenase [NAD(+)], cytoplasmic (GPD1)
2. Gondoyl-CoA + Glycerol 3-phosphate => Coenzyme A + LysoPA(20:1(11Z)/0:0); catalyst: Glycerol-3-phosphate acyltransferase (GNPAT)
3. LysoPA(20:1(11Z)/0:0) + Adrenoyl-CoA => Coenzyme A + PA(20:1(11Z)/22:4(7Z,10Z,13Z,16Z)); catalyst: 1-Acyl-sn-glycerol-3-phosphate acyltransferase (AGPAT1)
4. PA(20:1(11Z)/22:4(7Z,10Z,13Z,16Z)) + Water => DG(20:1(11Z)/22:4(7Z,10Z,13Z,16Z)/0:0) + Phosphate; catalyst: Phosphatidate phosphatase
5. DG(20:1(11Z)/22:4(7Z,10Z,13Z,16Z)/0:0) + Stearidonoyl-CoA => TG(20:1(11Z)/22:4(7Z,10Z,13Z,16Z)/18:4(6Z,9Z,12Z,15Z)) + Coenzyme A; catalyst: Diacylglycerol O-acyltransferase

Proteins:
Glycerol-3-phosphate dehydrogenase [NAD(+)], cytoplasmic (GPD1, Q5EA88)

Metabolites:
Adrenoyl-CoA; Coenzyme A; DG(20:1(11Z)/22:4(7Z,10Z,13Z,16Z)/0:0); Dihydroxyacetone phosphate; Glycerol 3-phosphate; Gondoyl-CoA; Hydrogen Ion; LysoPA(20:1(11Z)/0:0); NAD; NADH; PA(20:1(11Z)/22:4(7Z,10Z,13Z,16Z)); Phosphate; Stearidonoyl-CoA; TG(20:1(11Z)/22:4(7Z,10Z,13Z,16Z)/18:4(6Z,9Z,12Z,15Z)); Water

Pathway: De Novo Triacylglycerol Biosynthesis TG(20:1(11Z)/22:4(7Z,10Z,13Z,16Z)/18:4(6Z,9Z,12Z,15Z)) (PW157179)